Transport, extracellular in Streptococcus agalactiae CCUG 44077 (part 2 of 3)
Subsystem of AGORA2 Streptococcus agalactiae CCUG 44077, a genome-scale metabolic model of Streptococcus agalactiae CCUG 44077, version 2.01. It holds 461 reactions and 114 genes.

- Diclofenac Acyl Glucuronide [extracellular space] → Diclofenac Acyl Glucuronide [cytosol]. transport of D-Glucuronate Diclofenac Acyl Glucuronide, encoded by 1154817.3.2034_58.peg.
- Diclofenac [cytosol] → Diclofenac [extracellular space]. beta-glucuronidase reaction product export Diclofenac, no gene assigned.
- Di-N-Desethylamiodarone Glucuronide Conjugate (DDEA_Glc) [extracellular space] → Di-N-Desethylamiodarone Glucuronide Conjugate (DDEA_Glc) [cytosol]. transport of D-Glucuronate Di-N-Desethylamiodarone Glucuronide Conjugate (DDEA_Glc), encoded by 1154817.3.2034_58.peg.
- Di-N-Desethylamiodarone (DDEA) [cytosol] → Di-N-Desethylamiodarone (DDEA) [extracellular space]. beta-glucuronidase reaction product export Di-N-Desethylamiodarone (DDEA), no gene assigned.
- Desmethylastemozole Glucuronide [extracellular space] → Desmethylastemozole Glucuronide [cytosol]. transport of D-Glucuronate Desmethylastemozole Glucuronide, encoded by 1154817.3.2034_58.peg.
- Desmethylastemizole [cytosol] → Desmethylastemizole [extracellular space]. beta-glucuronidase reaction product export Desmethylastemizole, no gene assigned.
- ATP [cytosol] + Gemcitabine [extracellular space] + H2O [cytosol] → ADP [cytosol] + Gemcitabine [cytosol] + H+ [cytosol] + phosphate [cytosol]. Gemcitabine (2,2-difluorodeoxycytidine) Purine nucleoside ABC transporter, encoded by 1154817.3.1802_25.peg or 1154817.3.1803_24.peg or 1154817.3.1804_23.peg or 1154817.3.1805_22.peg or 1154817.3.1811_23.peg.
- 2,2-Difluorodeoxyuridine [cytosol] → 2,2-Difluorodeoxyuridine [extracellular space]. 2,2-Difluorodeoxyuridine export, encoded by 1154817.3.1802_25.peg or 1154817.3.1803_24.peg or 1154817.3.1804_23.peg or 1154817.3.1805_22.peg or 1154817.3.1811_23.peg.
- Digoxin 16-Glucuronide [extracellular space] → Digoxin 16-Glucuronide [cytosol]. transport of D-Glucuronate Digoxin 16-Glucuronide, encoded by 1154817.3.2034_58.peg.
- Digoxin [cytosol] → Digoxin [extracellular space]. beta-glucuronidase reaction product export Digoxin, no gene assigned.
- Deleobuvir Glucuronide [extracellular space] → Deleobuvir Glucuronide [cytosol]. transport of D-Glucuronate Deleobuvir Glucuronide, encoded by 1154817.3.2034_58.peg.
- Deleobuvir [cytosol] → Deleobuvir [extracellular space]. beta-glucuronidase reaction product export Deleobuvir, no gene assigned.
- 5-O-Desmethyl Donepezil [cytosol] → 5-O-Desmethyl Donepezil [extracellular space]. beta-glucuronidase reaction product export 5-O-Desmethyl Donepezil, no gene assigned.
- 6-O-Desmethyldonepezil [cytosol] → 6-O-Desmethyldonepezil [extracellular space]. beta-glucuronidase reaction product export 6-O-Desmethyldonepezil, no gene assigned.
- Donepezil Metabolite M11 [extracellular space] → Donepezil Metabolite M11 [cytosol]. transport of D-Glucuronate Donepezil Metabolite M11, encoded by 1154817.3.2034_58.peg.
- Donepezil Metabolite M12 [extracellular space] → Donepezil Metabolite M12 [cytosol]. transport of D-Glucuronate Donepezil Metabolite M12, encoded by 1154817.3.2034_58.peg.
- Donepezil Metabolite M13 [extracellular space] → Donepezil Metabolite M13 [cytosol]. transport of D-Glucuronate Donepezil Metabolite M13, encoded by 1154817.3.2034_58.peg.
- Donepezil Metabolite M14 [extracellular space] → Donepezil Metabolite M14 [cytosol]. transport of D-Glucuronate Donepezil Metabolite M14, encoded by 1154817.3.2034_58.peg.
- Donepezil Metabolite M9 [cytosol] → Donepezil Metabolite M9 [extracellular space]. beta-glucuronidase reaction product export Donepezil Metabolite M9, no gene assigned.
- Etravarine Dihydroxylated Glucuronide [extracellular space] → Etravarine Dihydroxylated Glucuronide [cytosol]. transport of D-Glucuronate Etravarine Dihydroxylated Glucuronide, encoded by 1154817.3.2034_58.peg.
- Etravarine Dihydroxylated (M4, M5, M6) [cytosol] → Etravarine Dihydroxylated (M4, M5, M6) [extracellular space]. beta-glucuronidase reaction product export Etravarine Dihydroxylated (M4  M5  M6), no gene assigned.
- Dihydroxyvoriconazole Glucuronide [extracellular space] → Dihydroxyvoriconazole Glucuronide [cytosol]. transport of D-Glucuronate Dihydroxyvoriconazole Glucuronide, encoded by 1154817.3.2034_58.peg.
- Dihydroxyvoriconazole [cytosol] → Dihydroxyvoriconazole [extracellular space]. beta-glucuronidase reaction product export Dihydroxyvoriconazole, no gene assigned.
- ATP [cytosol] + 2-deoxy-D-ribose [extracellular space] + H2O [cytosol] → ADP [cytosol] + 2-deoxy-D-ribose [cytosol] + H+ [cytosol] + phosphate [cytosol]. Deoxyribose transport via ABC system, encoded by SAG0070_RS113725 and SAG0070_RS113730 and SAG0070_RS113720 and SAG0070_RS113735.
- Dextrorphan O-Glucuronide [extracellular space] → Dextrorphan O-Glucuronide [cytosol]. transport of D-Glucuronate Dextrorphan O-Glucuronide, encoded by 1154817.3.2034_58.peg.
- Dextrorphan [cytosol] → Dextrorphan [extracellular space]. beta-glucuronidase reaction product export Dextrorphan, no gene assigned.
- H+ [extracellular space] + D-lactate [extracellular space] ⇌ H+ [cytosol] + D-lactate [cytosol]. D-Lactate Transport via Proton Symport, no gene assigned.
- Efavirenz Glucuronide [extracellular space] → Efavirenz Glucuronide [cytosol]. transport of D-Glucuronate Efavirenz Glucuronide, encoded by 1154817.3.2034_58.peg.
- Efavirenz [cytosol] → Efavirenz [extracellular space]. beta-glucuronidase reaction product export Efavirenz, no gene assigned.
- Eltrombopag Glucuronide (M2) [extracellular space] → Eltrombopag Glucuronide (M2) [cytosol]. transport of D-Glucuronate Eltrombopag Glucuronide (M2), encoded by 1154817.3.2034_58.peg.
- Eltrombopag M3 (Glucuronide Conjugate) [extracellular space] → Eltrombopag M3 (Glucuronide Conjugate) [cytosol]. transport of D-Glucuronate Eltrombopag M3 (Glucuronide Conjugate), encoded by 1154817.3.2034_58.peg.
- Eltrombopag M4 (Glucuronide Conjugate) [extracellular space] → Eltrombopag M4 (Glucuronide Conjugate) [cytosol]. transport of D-Glucuronate Eltrombopag M4 (Glucuronide Conjugate), encoded by 1154817.3.2034_58.peg.
- Eltrombopag [cytosol] → Eltrombopag [extracellular space]. beta-glucuronidase reaction product export Eltrombopag, no gene assigned.
- Estradiol c [cytosol] → Estradiol c [extracellular space]. beta-glucuronidase reaction product export estradiol, no gene assigned.
- 17beta-estradiol 3-glucosiduronic acid [extracellular space] → 17beta-estradiol 3-glucosiduronic acid [cytosol]. Transport of estradiol-17-glucuronide, encoded by 1154817.3.2034_58.peg.
- Estriol c [cytosol] → Estriol c [extracellular space]. beta-glucuronidase reaction product export estriol, no gene assigned.
- Estrone cytosol [cytosol] → Estrone cytosol [extracellular space]. beta-glucuronidase reaction product export estrone, no gene assigned.
- estrone 3-glucosiduronic acid [extracellular space] → estrone 3-glucosiduronic acid [cytosol]. Transport of Estrone-3-glucuronide, encoded by 1154817.3.2034_58.peg.
- Ethanol [extracellular space] + H+ [extracellular space] ⇌ Ethanol [cytosol] + H+ [cytosol]. ethanol reversible transport via proton symport, no gene assigned.
- Ezetimibe Glucuronide [extracellular space] → Ezetimibe Glucuronide [cytosol]. transport of D-Glucuronate Ezetimibe Glucuronide, encoded by 1154817.3.2034_58.peg.
- Ezetimibe [cytosol] → Ezetimibe [extracellular space]. beta-glucuronidase reaction product export Ezetimibe, no gene assigned.
- ATP [cytosol] + Fe2+ [extracellular space] + H2O [cytosol] → ADP [cytosol] + Fe2+ [cytosol] + H+ [cytosol] + phosphate [cytosol]. iron (II) transport via ABC system, no gene assigned.
- ATP [cytosol] + Fe3+ [extracellular space] + H2O [cytosol] → ADP [cytosol] + Fe3+ [cytosol] + H+ [cytosol] + phosphate [cytosol]. iron (III) transport via ABC system (EC 3.6.3.30), no gene assigned.
- ATP [cytosol] + Ferrichrome [extracellular space] + H2O [cytosol] → ADP [cytosol] + Ferrichrome [cytosol] + H+ [cytosol] + phosphate [cytosol]. Ferrichrome transport via ABC module, encoded by (unknown gene and SAG0070_RS114300 and unknown gene) or ((SAG0070_RS114290 or SAG0070_RS113445) and unknown genes.
- ATP [cytosol] + 2 Citrate [extracellular space] + Fe3+ [extracellular space] + H2O [cytosol] → ADP [cytosol] + 2 Citrate [cytosol] + Fe3+ [cytosol] + H+ [cytosol] + phosphate [cytosol]. iron (III) dicitrate transport via ABC system, encoded by SAG0070_RS114285.
- Formate [extracellular space] ⇌ Formate [cytosol]. formate transport via diffusion, no gene assigned.
- D-Fructose [extracellular space] + Phosphoenolpyruvate [cytosol] → D-Fructose 1-phosphate [cytosol] + Pyruvate [cytosol]. D-fructose transport via PEP:Pyr PTS, encoded by SAG0070_RS118115 and SAG0070_RS118115 and unknown gene and (SAG0070_RS120770 or SAG0070_RS118115) and SAG0070_RS112170.
- fluvstatin-glucuronide [extracellular space] → fluvstatin-glucuronide [cytosol]. transport of D-Glucuronate fluvstatin-glucuronide, encoded by 1154817.3.2034_58.peg.
- des-isopropyl-dihydro-fluvastatin-tetranor-glucuronide [extracellular space] → des-isopropyl-dihydro-fluvastatin-tetranor-glucuronide [cytosol]. transport of D-Glucuronate des-isopropyl-dihydro-fluvastatin-tetranor-glucuronide, encoded by 1154817.3.2034_58.peg.
- des-isopropyl-dihydro-fluvastatin-tetranor [cytosol] → des-isopropyl-dihydro-fluvastatin-tetranor [extracellular space]. beta-glucuronidase reaction product export des-isopropyl-dihydro-fluvastatin-tetranor, no gene assigned.
- fluvastatin [cytosol] → fluvastatin [extracellular space]. beta-glucuronidase reaction product export fluvastatin, no gene assigned.
- galactitol [extracellular space] + Phosphoenolpyruvate [cytosol] → Galactitol 1-phosphate [cytosol] + Pyruvate [cytosol]. Galactitol transport via PEP:Pyr PTS, encoded by SAG0070_RS112170 and SAG0070_RS116075 and unknown genes.
- ATP [cytosol] + D-Galactose [extracellular space] + H2O [cytosol] → ADP [cytosol] + D-Galactose [cytosol] + H+ [cytosol] + phosphate [cytosol]. D-galactose transport via ABC system (EC 3.6.3.17), no gene assigned.
- D-Glucosamine [extracellular space] + Phosphoenolpyruvate [cytosol] → D-Glucosamine 6-phosphate [cytosol] + Pyruvate [cytosol]. D-glucosamine transport via PEP:Pyr PTS, encoded by unknown gene and SAG0070_RS112170.
- ATP [cytosol] + gamma-butyrobetaine [extracellular space] + H2O [cytosol] → ADP [cytosol] + gamma-butyrobetaine [cytosol] + H+ [cytosol] + phosphate [cytosol]. gbbtn[c] ABC transport, encoded by SAG0070_RS116110 and SAG0070_RS116115 and SAG0070_RS116115.
- glycolaldehyde [extracellular space] ⇌ glycolaldehyde [cytosol]. Glycoaldehydye reversible transport, no gene assigned.
- glucuronide-conjugate of 3-methoxy-acetaminophen [extracellular space] → glucuronide-conjugate of 3-methoxy-acetaminophen [cytosol]. transport of D-Glucuronate glucuronide-conjugate of 3-methoxy-acetaminophen, encoded by 1154817.3.2034_58.peg.
- D-glucuronate [extracellular space] + H+ [extracellular space] ⇌ D-glucuronate [cytosol] + H+ [cytosol]. glucuronate transport in via proton symport, no gene assigned.
- ATP [cytosol] + D-glucose [extracellular space] + H2O [cytosol] → ADP [cytosol] + D-glucose [cytosol] + H+ [cytosol] + phosphate [cytosol]. D-glucose transport via ABC system (EC 3.6.3.17), encoded by SAG0070_RS115670.
- D-glucose [extracellular space] + Phosphoenolpyruvate [cytosol] → D-Glucose 6-phosphate [cytosol] + Pyruvate [cytosol]. D-glucose transport via PEP:Pyr PTS, encoded by unknown genes and SAG0070_RS112170 and unknown gene) or (SAG0070_RS115390 and SAG0070_RS115390).
- ATP [cytosol] + L-glutamine [extracellular space] + H2O [cytosol] → ADP [cytosol] + L-glutamine [cytosol] + H+ [cytosol] + phosphate [cytosol]. L-glutamine transport via ABC system (EC 3.6.3.21), encoded by SAG0070_RS113110 and SAG0070_RS113110 and SAG0070_RS113105.
- Galantamine Glucuronide [extracellular space] → Galantamine Glucuronide [cytosol]. transport of D-Glucuronate Galantamine Glucuronide, encoded by 1154817.3.2034_58.peg.
- Galantamine [cytosol] → Galantamine [extracellular space]. beta-glucuronidase reaction product export Galantamine, no gene assigned.
- L-glutamate [extracellular space] + H+ [extracellular space] ⇌ L-glutamate [cytosol] + H+ [cytosol]. L-glutamate transport via proton symport, reversible, no gene assigned.
- ATP [cytosol] + Glycyl-L-asparagine [extracellular space] + H2O [cytosol] → ADP [cytosol] + Glycyl-L-asparagine [cytosol] + H+ [cytosol] + phosphate [cytosol]. Glycyl-L-asparagine transport via ABC system, encoded by SAG0070_RS113900 or (SAG0070_RS113890 or SAG0070_RS112900) or (SAG0070_RS112905 or SAG0070_RS113895) or SAG0070_RS113880.
- ATP [cytosol] + Glycyl-L-aspartate [extracellular space] + H2O [cytosol] → ADP [cytosol] + Glycyl-L-aspartate [cytosol] + H+ [cytosol] + phosphate [cytosol]. Glycyl-L-aspartate transport via ABC system, encoded by SAG0070_RS113900 or (SAG0070_RS112900 or SAG0070_RS113890) or (SAG0070_RS112905 or SAG0070_RS113895) or SAG0070_RS113880.
- ATP [cytosol] + glycine betaine [extracellular space] + H2O [cytosol] → ADP [cytosol] + glycine betaine [cytosol] + H+ [cytosol] + phosphate [cytosol]. Glycine betaine transport via ABC system, encoded by (SAG0070_RS116115 and SAG0070_RS116115 and SAG0070_RS116110) or SAG0070_RS116910 or SAG0070_RS0111095 or SAG0070_RS116110.
- glycine betaine [extracellular space] + H+ [extracellular space] ⇌ glycine betaine [cytosol] + H+ [cytosol]. Glycine betaine transport via proton symport, reversible, encoded by SAG0070_RS114880.
- Glycerol 3-phosphate [extracellular space] + H+ [extracellular space] ⇌ Glycerol 3-phosphate [cytosol] + H+ [cytosol]. glycerol-3-phosphate transport in via proton symport, encoded by SAG0070_RS113240.
- ATP [cytosol] + Gly-Cys [extracellular space] + H2O [cytosol] → ADP [cytosol] + Gly-Cys [cytosol] + H+ [cytosol] + phosphate [cytosol]. Gly-Cys ABC transporter, encoded by SAG0070_RS113900 or (SAG0070_RS113890 or SAG0070_RS112900) or (SAG0070_RS112905 or SAG0070_RS113895) or SAG0070_RS113880.
- Glycerol [cytosol] ⇌ Glycerol [extracellular space]. Glycerol Transport via Channel, encoded by SAG0070_RS120310 or SAG0070_RS118520.
- ATP [cytosol] + Glycyl-L-glutamine [extracellular space] + H2O [cytosol] → ADP [cytosol] + Glycyl-L-glutamine [cytosol] + H+ [cytosol] + phosphate [cytosol]. Glycyl-L-glutamine transport via ABC system, encoded by SAG0070_RS113900 or (SAG0070_RS113890 or SAG0070_RS112900) or (SAG0070_RS112905 or SAG0070_RS113895) or SAG0070_RS113880.
- ATP [cytosol] + Glycyl-L-glutamate [extracellular space] + H2O [cytosol] → ADP [cytosol] + Glycyl-L-glutamate [cytosol] + H+ [cytosol] + phosphate [cytosol]. Glycyl-L-glutamate transport via ABC system, encoded by SAG0070_RS113900 or (SAG0070_RS113890 or SAG0070_RS112900) or (SAG0070_RS112905 or SAG0070_RS113895) or SAG0070_RS113880.
- Glycylleucine [extracellular space] + H+ [extracellular space] → Glycylleucine [cytosol] + H+ [cytosol]. Transport of Glycylleucine by the Apical Pept1 Amino Acid Transporters, encoded by SAG0070_RS113900 or (SAG0070_RS112900 or SAG0070_RS113890) or (SAG0070_RS112905 or SAG0070_RS113895) or SAG0070_RS113880.
- ATP [cytosol] + Glycyl-L-methionine [extracellular space] + H2O [cytosol] → ADP [cytosol] + Glycyl-L-methionine [cytosol] + H+ [cytosol] + phosphate [cytosol]. Glycyl-L-methionine transport via ABC system, encoded by SAG0070_RS113900 or (SAG0070_RS113890 or SAG0070_RS112900) or (SAG0070_RS113895 or SAG0070_RS112905) or SAG0070_RS113880.
- ATP [cytosol] + Glycylphenylalanine [extracellular space] + H2O [cytosol] → ADP [cytosol] + Glycylphenylalanine [cytosol] + H+ [cytosol] + phosphate [cytosol]. Glycyl-L-phenylalanine transport via ABC system, encoded by SAG0070_RS113900 or (SAG0070_RS112900 or SAG0070_RS113890) or (SAG0070_RS112905 or SAG0070_RS113895) or SAG0070_RS113880.
- ATP [cytosol] + Glycylproline [extracellular space] + H2O [cytosol] → ADP [cytosol] + Glycylproline [cytosol] + H+ [cytosol] + phosphate [cytosol]. Glycyl-L-proline transport via ABC system, encoded by SAG0070_RS113900 or (SAG0070_RS112900 or SAG0070_RS113890) or (SAG0070_RS112905 or SAG0070_RS113895) or SAG0070_RS113880.
- ATP [cytosol] + Glycyl-L-tyrosine [extracellular space] + H2O [cytosol] → ADP [cytosol] + Glycyl-L-tyrosine [cytosol] + H+ [cytosol] + phosphate [cytosol]. Glycyl-L-tyrosine transport via ABC system, encoded by SAG0070_RS113900 or (SAG0070_RS112900 or SAG0070_RS113890) or (SAG0070_RS113895 or SAG0070_RS112905) or SAG0070_RS113880.
- Gemfibrozil 1-O-Beta-Glucuronide [extracellular space] → Gemfibrozil 1-O-Beta-Glucuronide [cytosol]. transport of D-Glucuronate Gemfibrozil 1-O-Beta-Glucuronide, encoded by 1154817.3.2034_58.peg.
- M3 Glucuronide [extracellular space] → M3 Glucuronide [cytosol]. transport of D-Glucuronate M3 Glucuronide, encoded by 1154817.3.2034_58.peg.
- Gemfibrozil M3 (Benzoic Acid Metabolite) [cytosol] → Gemfibrozil M3 (Benzoic Acid Metabolite) [extracellular space]. beta-glucuronidase reaction product export Gemfibrozil M3 (Benzoic Acid Metabolite), no gene assigned.
- M2 Glucuronide [extracellular space] → M2 Glucuronide [cytosol]. transport of D-Glucuronate M2 Glucuronide, encoded by 1154817.3.2034_58.peg.
- Gemfibrozil M2 (Benzyl Alcohol Metabolite) [cytosol] → Gemfibrozil M2 (Benzyl Alcohol Metabolite) [extracellular space]. beta-glucuronidase reaction product export Gemfibrozil M2 (Benzyl Alcohol Metabolite), no gene assigned.
- M1 Glucuronide [extracellular space] → M1 Glucuronide [cytosol]. transport of D-Glucuronate M1 Glucuronide, encoded by 1154817.3.2034_58.peg.
- Gemfibrozil M1 (4-Ring Hydroxylated Metabolite) [cytosol] → Gemfibrozil M1 (4-Ring Hydroxylated Metabolite) [extracellular space]. beta-glucuronidase reaction product export Gemfibrozil M1 (4-Ring Hydroxylated Metabolite), no gene assigned.
- Gemfibrozil [cytosol] → Gemfibrozil [extracellular space]. beta-glucuronidase reaction product export Gemfibrozil, no gene assigned.
- glucuronide-thiomethyl-acetaminophen conjugate [extracellular space] → glucuronide-thiomethyl-acetaminophen conjugate [cytosol]. transport of D-Glucuronate glucuronide-thiomethyl-acetaminophen conjugate, encoded by 1154817.3.2034_58.peg.
- H2O [extracellular space] ⇌ H2O [cytosol]. H2O Transport via Diffusion, no gene assigned.
- ATP [cytosol] + H2O [cytosol] + Protoheme [extracellular space] → ADP [cytosol] + H+ [cytosol] + Protoheme [cytosol] + phosphate [cytosol]. Heme transport via ABC system (EC 3.6.3.41), no gene assigned.
- Hesperetin 3,7-Diglucuronide [extracellular space] → Hesperetin 3,7-Diglucuronide [cytosol]. transport of D-Glucuronate Hesperetin 3 7-Diglucuronide, encoded by 1154817.3.2034_58.peg.
- Hesperetin 3-O-Glucuronide 7-Sulfate [extracellular space] → Hesperetin 3-O-Glucuronide 7-Sulfate [cytosol]. transport of D-Glucuronate Hesperetin 3-O-Glucuronide 7-Sulfate, encoded by 1154817.3.2034_58.peg.
- Hesperetin 3-O-Sulfate [cytosol] → Hesperetin 3-O-Sulfate [extracellular space]. beta-glucuronidase reaction product export Hesperetin 3-O-Sulfate, no gene assigned.
- Hesperetin 7-O-Glucuronide 3-Sulfate [extracellular space] → Hesperetin 7-O-Glucuronide 3-Sulfate [cytosol]. transport of D-Glucuronate Hesperetin 7-O-Glucuronide 3-Sulfate, encoded by 1154817.3.2034_58.peg.
- Hesperetin 7-O-Sulfate [cytosol] → Hesperetin 7-O-Sulfate [extracellular space]. beta-glucuronidase reaction product export Hesperetin 7-O-Sulfate, no gene assigned.
- Hesperetin [cytosol] → Hesperetin [extracellular space]. beta-glucuronidase reaction product export Hesperetin, no gene assigned.
- ibuprofen acyl glucuronide [extracellular space] → ibuprofen acyl glucuronide [cytosol]. transport of D-Glucuronate ibuprofen acyl glucuronide, encoded by 1154817.3.2034_58.peg.
- ibuprofen-S [cytosol] → ibuprofen-S [extracellular space]. beta-glucuronidase reaction product export ibuprofen-S, no gene assigned.
- ATP [cytosol] + H2O [cytosol] + L-isoleucine [extracellular space] → ADP [cytosol] + H+ [cytosol] + L-isoleucine [cytosol] + phosphate [cytosol]. L-isoleucine transport via ABC system, encoded by SAG0070_RS113540 or SAG0070_RS113550 or SAG0070_RS113545 or SAG0070_RS113555.
- H+ [extracellular space] + L-isoleucine [extracellular space] ⇌ H+ [cytosol] + L-isoleucine [cytosol]. L-isoleucine reversible transport via proton symport, encoded by SAG0070_RS120240 or SAG0070_RS112740.
- Indomethacin Glucuronide [extracellular space] → Indomethacin Glucuronide [cytosol]. transport of D-Glucuronate Indomethacin Glucuronide, encoded by 1154817.3.2034_58.peg.
- Indomethacin [cytosol] → Indomethacin [extracellular space]. beta-glucuronidase reaction product export Indomethacin, no gene assigned.
- Indanyl Glucuronide M1 [extracellular space] → Indanyl Glucuronide M1 [cytosol]. transport of D-Glucuronate Indanyl Glucuronide M1, encoded by 1154817.3.2034_58.peg.
- Indinavir [cytosol] → Indinavir [extracellular space]. beta-glucuronidase reaction product export Indinavir, no gene assigned.
- Isosorbide 5-Mononitrate 2-Beta-D-Glucuronide [extracellular space] → Isosorbide 5-Mononitrate 2-Beta-D-Glucuronide [cytosol]. transport of D-Glucuronate Isosorbide 5-Mononitrate 2-Beta-D-Glucuronide, encoded by 1154817.3.2034_58.peg.
- Isosorbide 5-Mononitrate [cytosol] → Isosorbide 5-Mononitrate [extracellular space]. beta-glucuronidase reaction product export Isosorbide 5-Mononitrate, no gene assigned.
- Ketoprofen Glucuronide [extracellular space] → Ketoprofen Glucuronide [cytosol]. transport of D-Glucuronate Ketoprofen Glucuronide, encoded by 1154817.3.2034_58.peg.
- Ketoprofen (2-(3-Benzoylphenyl)Propionic Acid) [cytosol] → Ketoprofen (2-(3-Benzoylphenyl)Propionic Acid) [extracellular space]. beta-glucuronidase reaction product export Ketoprofen (2-(3-Benzoylphenyl)Propionic Acid), no gene assigned.
- ATP [cytosol] + H2O [cytosol] + L-leucine [extracellular space] → ADP [cytosol] + H+ [cytosol] + L-leucine [cytosol] + phosphate [cytosol]. L-leucine transport via ABC system, encoded by SAG0070_RS113540 or SAG0070_RS113550 or SAG0070_RS113545 or SAG0070_RS113555 or SAG0070_RS113560.
- H+ [extracellular space] + L-leucine [extracellular space] ⇌ H+ [cytosol] + L-leucine [cytosol]. L-leucine reversible transport via proton symport, encoded by SAG0070_RS120240 or SAG0070_RS112740.
- Losartan-E3174/ losartan-M6 [cytosol] → Losartan-E3174/ losartan-M6 [extracellular space]. beta-glucuronidase reaction product export Losartan-E3174/ losartan-M6, no gene assigned.
- Losartan-N1-glucuronide [extracellular space] → Losartan-N1-glucuronide [cytosol]. transport of D-Glucuronate Losartan-N1-glucuronide, encoded by 1154817.3.2034_58.peg.
- Losartan-M4 (glucuronide derivative) [extracellular space] → Losartan-M4 (glucuronide derivative) [cytosol]. transport of D-Glucuronate Losartan-M4 (glucuronide derivative), encoded by 1154817.3.2034_58.peg.
- Losartan-N2-glucuronide / Losartan-M7 [extracellular space] → Losartan-N2-glucuronide / Losartan-M7 [cytosol]. transport of D-Glucuronate Losartan-N2-glucuronide / Losartan-M7, encoded by 1154817.3.2034_58.peg.
- Losartan [cytosol] → Losartan [extracellular space]. beta-glucuronidase reaction product export Losartan, no gene assigned.
- H+ [extracellular space] + L-lysine [extracellular space] ⇌ H+ [cytosol] + L-lysine [cytosol]. L-lysine reversible transport via proton symport, no gene assigned.
- H+ [extracellular space] + L-lactate [extracellular space] ⇌ H+ [cytosol] + L-lactate [cytosol]. L-Lactate Reversible Transport via Proton Symport, no gene assigned.
- ATP [cytosol] + H2O [cytosol] + Maltohexaose [extracellular space] → ADP [cytosol] + H+ [cytosol] + Maltohexaose [cytosol] + phosphate [cytosol]. maltohexaose transport via ABC system, encoded by SAG0070_RS113215 or SAG0070_RS113210 or SAG0070_RS113220.
- ATP [cytosol] + H2O [cytosol] + maltotriose [extracellular space] → ADP [cytosol] + H+ [cytosol] + maltotriose [cytosol] + phosphate [cytosol]. Maltotriose transport via ABC system (EC 3.6.3), encoded by unknown gene and SAG0070_RS113215 and SAG0070_RS113220 and SAG0070_RS113210.
- ATP [cytosol] + H2O [cytosol] + Maltose [extracellular space] → ADP [cytosol] + H+ [cytosol] + Maltose [cytosol] + phosphate [cytosol]. maltose transport via ABC system (EC 3.6.3.19), encoded by SAG0070_RS115670 or (SAG0070_RS113210 and SAG0070_RS113220 and SAG0070_RS113215).
- Maltose [extracellular space] + Phosphoenolpyruvate [cytosol] → Maltose 6-phosphate [cytosol] + Pyruvate [cytosol]. maltose transport via PEP:Pyr PTS, encoded by SAG0070_RS115390 and SAG0070_RS115390 and SAG0070_RS112170 and unknown gene.
- D-Mannose [extracellular space] + Phosphoenolpyruvate [cytosol] → D-Mannose 6-phosphate [cytosol] + Pyruvate [cytosol]. D-mannose transport via PEP:Pyr PTS, encoded by (SAG0070_RS119090 or SAG0070_RS115340) or (SAG0070_RS112170 and SAG0070_RS119085 and SAG0070_RS119080 and unknown gene and SAG0070_RS119080).
- Midazolam-Glucuronide [extracellular space] → Midazolam-Glucuronide [cytosol]. transport of D-Glucuronate Midazolam-glucuronide, encoded by 1154817.3.2034_58.peg.
- Midazolam Glucuronide [extracellular space] → Midazolam Glucuronide [cytosol]. transport of D-Glucuronate Midazolam Glucuronide, encoded by 1154817.3.2034_58.peg.
- Midazolam [cytosol] → Midazolam [extracellular space]. beta-glucuronidase reaction product export Midazolam, no gene assigned.
- ATP [cytosol] + H2O [cytosol] + L-methionyl-L-alanine [extracellular space] → ADP [cytosol] + H+ [cytosol] + L-methionyl-L-alanine [cytosol] + phosphate [cytosol]. L-methionyl-L-alanine transport via ABC system, encoded by SAG0070_RS113900 or (SAG0070_RS112900 or SAG0070_RS113890) or (SAG0070_RS112905 or SAG0070_RS113895) or SAG0070_RS113880.
- ATP [cytosol] + H2O [cytosol] + D-Methionine [extracellular space] → ADP [cytosol] + H+ [cytosol] + D-Methionine [cytosol] + phosphate [cytosol]. D-methionine transport via ABC system, encoded by (SAG0070_RS114470 or SAG0070_RS120265 or SAG0070_RS111950) and unknown gene and (SAG0070_RS120250 or SAG0070_RS111945).
- ATP [cytosol] + H2O [cytosol] + L-Methionine Sulfoxide [extracellular space] → ADP [cytosol] + H+ [cytosol] + L-Methionine Sulfoxide [cytosol] + phosphate [cytosol]. L-methionine S-oxide transport via ABC system, encoded by (SAG0070_RS111945 or SAG0070_RS120250) and (SAG0070_RS114470 or SAG0070_RS120265 or SAG0070_RS111950) and unknown gene.
- ATP [cytosol] + H2O [cytosol] + L-methionine-R-sulfoxide [extracellular space] → ADP [cytosol] + H+ [cytosol] + L-methionine-R-sulfoxide [cytosol] + phosphate [cytosol]. L-methionine R-oxide transport via ABC system, encoded by (SAG0070_RS120250 or SAG0070_RS111945) and (SAG0070_RS114470 or SAG0070_RS111950 or SAG0070_RS120265) and unknown gene.
- ATP [cytosol] + H2O [cytosol] + L-methionine [extracellular space] → ADP [cytosol] + H+ [cytosol] + L-methionine [cytosol] + phosphate [cytosol]. L-methionine transport via ABC system, encoded by (SAG0070_RS120265 or SAG0070_RS111950 or SAG0070_RS114470) and unknown gene and (SAG0070_RS111945 or SAG0070_RS120250).
- Misonidazole Glucuronide [extracellular space] → Misonidazole Glucuronide [cytosol]. transport of D-Glucuronate Misonidazole Glucuronide, encoded by 1154817.3.2034_58.peg.
- Misonidazole [cytosol] → Misonidazole [extracellular space]. beta-glucuronidase reaction product export Misonidazole, no gene assigned.
- Menaquinone 7 [extracellular space] → Menaquinone 7 [cytosol]. Menaquinone secretion (menaquinone 7), no gene assigned.
- D-Mannitol [extracellular space] + Phosphoenolpyruvate [cytosol] → D-Mannitol 1-phosphate [cytosol] + Pyruvate [cytosol]. mannitol transport via PEP:Pyr PTS, encoded by unknown gene and SAG0070_RS112170 and unknown genes.
- ATP [cytosol] + H2O [cytosol] + Mn2+ [extracellular space] → ADP [cytosol] + H+ [cytosol] + Mn2+ [cytosol] + phosphate [cytosol]. manganese transport via ABC system (EC 3.6.3.35), encoded by SAG0070_RS112840 and SAG0070_RS112845 and SAG0070_RS112835 and unknown gene.
- H+ [extracellular space] + Mn2+ [extracellular space] → H+ [cytosol] + Mn2+ [cytosol]. manganese transport in via proton symport, encoded by SAG0070_RS111800.
- Morphine 3-Glucuronide [extracellular space] → Morphine 3-Glucuronide [cytosol]. transport of D-Glucuronate Morphine 3-Glucuronide, encoded by 1154817.3.2034_58.peg.
- Morphine 6-Glucuronide [extracellular space] → Morphine 6-Glucuronide [cytosol]. transport of D-Glucuronate Morphine 6-Glucuronide, encoded by 1154817.3.2034_58.peg.
- Morphine [cytosol] → Morphine [extracellular space]. beta-glucuronidase reaction product export Morphine, no gene assigned.
- Metronidazole Beta-D-Glucuronide [extracellular space] → Metronidazole Beta-D-Glucuronide [cytosol]. transport of D-Glucuronate Metronidazole Beta-D-Glucuronide, encoded by 1154817.3.2034_58.peg.
- Metronidazole [cytosol] → Metronidazole [extracellular space]. beta-glucuronidase reaction product export Metronidazole, no gene assigned.
- H+ [cytosol] + Nicotinate [cytosol] ⇌ H+ [extracellular space] + Nicotinate [extracellular space]. Nicotinic acid transport by proton symport reversible, no gene assigned.
- H+ [extracellular space] + Sodium [cytosol] ⇌ H+ [cytosol] + Sodium [extracellular space]. Sodium Proton Antiporter (H:Na Is 1:1), encoded by (SAG0070_RS112715 or SAG0070_RS119285) or ((SAG0070_RS119285 or SAG0070_RS112715) and unknown gene).
- Ammonium [extracellular space] ⇌ Ammonium [cytosol]. Transport of Ammonium ion (EC 3.2.1.18), no gene assigned.
- Nisoldipine (M5) Glucuronide [extracellular space] → Nisoldipine (M5) Glucuronide [cytosol]. transport of D-Glucuronate Nisoldipine (M5) Glucuronide, encoded by 1154817.3.2034_58.peg.
- Nisoldipine (M5) [cytosol] → Nisoldipine (M5) [extracellular space]. beta-glucuronidase reaction product export Nisoldipine (M5), no gene assigned.
- Norverapamil Glucuronide [extracellular space] → Norverapamil Glucuronide [cytosol]. transport of D-Glucuronate Norverapamil Glucuronide, encoded by 1154817.3.2034_58.peg.
- Norverapamil [cytosol] → Norverapamil [extracellular space]. beta-glucuronidase reaction product export Norverapamil, no gene assigned.
- N-Hydroxylated Phenacetin Glucuronide [extracellular space] → N-Hydroxylated Phenacetin Glucuronide [cytosol]. transport of D-Glucuronate N-Hydroxylated Phenacetin Glucuronide, encoded by 1154817.3.2034_58.peg.